One subsystem of Coprococcus comes ATCC 27758 (cgj-tang/MAMBO_MCMC_run), a genome-scale metabolic model of Coprococcus comes ATCC 27758: 22 reactions and 30 genes.
The model file names no subsystems; reactions are grouped by the subsystem or pathway that their identifiers have in BiGG, VMH, KEGG or MetaCyc, so a group may be only a fragment of its pathway.

- 5-Aminopentanoate + Lipoate <=> dihydrolipoate + H+ + D-proline in the cytosol. 5-Aminopentanoate:lipoate oxidoreductase (cyclizing) (EC 1.4.1.12, 1.21.4.1), encoded by 0000000.0.peg.1809 and 0000000.0.peg.1811 and 0000000.0.peg.1812 and 0000000.0.peg.1813.
- L-proline <=> D-proline in the cytosol. proline racemase (EC 5.1.1.4), encoded by 0000000.0.peg.1807.
- 4-Aminobutanal + H2O + NAD+ => 4-Aminobutanoate + 2 H+ + NADH in the cytosol. Aminobutyraldehyde dehydrogenase (EC 1.2.1.19), encoded by 0000000.0.peg.3018.
- N(2)-acetyl-L-ornithine + 2-Oxoglutarate <=> 2-acetamido-5-oxopentanoate + L-glutamate(1-) in the cytosol. acetylornithine transaminase (EC 2.6.1.11), encoded by 470146.3.peg.2805 or 470146.3.peg.340.
- 2-acetamido-5-oxopentanoate + NADP+ + phosphate <=> N-acetyl-L-gamma-glutamyl phosphate(3-) + H+ + NADPH in the cytosol. N-acetyl-g-glutamyl-phosphate reductase (EC 1.2.1.38), encoded by 470146.3.peg.2800.
- Acetyl-CoA + L-glutamate(1-) => N-acetyl-L-glutamate(2-) + CoA + H+ in the cytosol. N-acetylglutamate synthase (EC 2.3.1.1), encoded by (470146.3.peg.2802 and 470146.3.peg.2803) or 470146.3.peg.850.
- N-acetyl-L-glutamate(2-) + ATP => N-acetyl-L-gamma-glutamyl phosphate(3-) + ADP in the cytosol. acetylglutamate kinase (EC 2.7.2.8), encoded by 470146.3.peg.1759 or 470146.3.peg.2804.
- ATP + L-glutamate(1-) => ADP + L-Glutamate 5-phosphate in the cytosol. glutamate 5-kinase (EC 2.7.2.11), encoded by 470146.3.peg.2795.
- L-Glutamate 5-phosphate + H+ + NADPH <=> L-Glutamate 5-semialdehyde + NADP+ + phosphate in the cytosol. Glutamate-5-semialdehyde dehydrogenase, reversible (EC 1.2.1.41), encoded by 470146.3.peg.2796.
- L-Glutamate 5-semialdehyde => 1-Pyrroline-5-carboxylate + H2O + H+ in the cytosol. L-glutamate 5-semialdehyde dehydratase (spontaneous) (EC 2.4.1.38), no gene assigned.
- 1-Pyrroline-5-carboxylate + 2 H2O + NAD+ => L-glutamate(1-) + H+ + NADH in the cytosol. 1-pyrroline-5-carboxylate dehydrogenase (EC 1.5.1.12), encoded by 0000000.0.peg.2596.
- NADP+ + L-proline <=> 1-Pyrroline-5-carboxylate + 2 H+ + NADPH in the cytosol. L-ProlineNADP+ 5-oxidoreductase (EC 1.5.1.2), no gene assigned.
- N(omega)-(L-Arginino)succinate <=> L-argininium(1+) + Fumarate in the cytosol. argininosuccinate lyase (EC 4.3.2.1), encoded by 470146.3.peg.1728 or 470146.3.peg.3110.
- L-argininium(1+) + H+ => agmatinium(2+) + CO2 in the cytosol. arginine decarboxylase (EC 4.1.1.19), encoded by 0000000.0.peg.2554.
- ATP + CO2 + Ammonium => ADP + Carbamoyl phosphate + 2 H+ in the cytosol. Carbamate kinase, encoded by 0000000.0.peg.1351.
- N(2)-acetyl-L-ornithine + Carbamoyl phosphate => N-Acetyl-L-citrulline + phosphate in the cytosol. N-acetylornithine carbamoyltransferase (EC 2.1.3.9), encoded by 470146.3.peg.779.
- Carbamoyl phosphate + Ornithine <=> L-citrulline + H+ + phosphate in the cytosol. ornithine carbamoyltransferase (EC 2.1.3.3), encoded by 0000000.0.peg.779.
- 2 ATP + L-glutamine + H2O + Bicarbonate => 2 ADP + Carbamoyl phosphate + L-glutamate(1-) + 2 H+ + phosphate in the cytosol. carbamoyl-phosphate synthase (glutamine-hydrolysing) (EC 6.3.5.5), encoded by 470146.3.peg.3098 and 470146.3.peg.3099.
- 2-Oxoglutarate + erythro-4-hydroxy-L-glutamate(1-) => 4-hydroxy-2-oxoglutarate(2-) + L-glutamate(1-) in the cytosol. L-erythro-4-Hydroxyglutamate:2-oxoglutarate aminotransferase (EC 2.6.1.1), encoded by 0000000.0.peg.147 or 0000000.0.peg.2218 or 0000000.0.peg.489.
- 5-Methylthioadenosine + H2O => 5-Methylthio-D-ribose + Adenine in the cytosol. methylthioadenosine nucleosidase (EC 3.2.2.16), encoded by 0000000.0.peg.2563.
- Ornithine => Ammonium + L-proline in the cytosol. ornithine cyclodeaminase (EC 4.3.1.12), encoded by 0000000.0.peg.133.
- H+ + Ornithine => CO2 + Putrescine in the cytosol. Ornithine Decarboxylase (EC 4.1.1.17), encoded by 0000000.0.peg.2554.

Subsystem: Arginine and proline metabolism